AGORA2 Escherichia coli PA41: Fatty acid synthesis
Organism: Escherichia coli PA41
126 reactions and 10 genes.

1. 2-methylpropionyl-ACPmalonyl-[acyl-carrier-protein] C-acyltransferase (decarboxylating) (3OAS2M3), EC 2.3.1.41
   2-methylpropionyl-ACP,isobutyryl-ACP + H+ + Malonyl-[acyl-carrier protein] => 4-methyl-3-oxo-pentanoyl-ACP + acyl carrier protein + CO2  (cytosol)
   Genes: BF00_RS18540 and (BF00_RS18520 or BF00_RS19295)

2. 4-methyl-3-oxo-pentanoyl-ACPNADP+ oxidoreductase (3OAR4M5), EC 1.1.1.100
   4-methyl-3-oxo-pentanoyl-ACP + H+ + NADPH <=> 4-methyl-3-hydroxy-pentanoyl-ACP + NADP+  (cytosol)
   Genes: BF00_RS19315 or BF00_RS18530

3. 3-methylbutanoyl-ACPmalonyl-[acyl-carrier-protein] C-acyltransferase (decarboxylating) (3OAS3M4), EC 2.3.1.41
   3-methylbutanoyl-ACP,isovaleryl-ACP + H+ + Malonyl-[acyl-carrier protein] => 5-methyl-3-oxo-hexanoyl-ACP + acyl carrier protein + CO2  (cytosol)
   Genes: BF00_RS18540 and (BF00_RS19295 or BF00_RS18520)

4. 5-methyl-3-oxo-hexanoyl-ACPNADP+ oxidoreductase (3OAR5M6), EC 1.1.1.100
   5-methyl-3-oxo-hexanoyl-ACP + H+ + NADPH <=> 5-methyl-3-hydroxy-hexanoyl-ACP + NADP+  (cytosol)
   Genes: BF00_RS18530 or BF00_RS19315

5. 5-methyl-3-hydroxy-hexanoyl-ACP hydro-lyase (3HAD5M6), EC 4.2.1.59
   5-methyl-3-hydroxy-hexanoyl-ACP => 5-methyl-trans-hex-2-enoyl-ACP + H2O  (cytosol)

6. 5-methyl-trans-hex-2-enoyl-ACPNAD+ oxidoreductase (A-specific) (EAR5M6x), EC 1.3.1.9
   5-methyl-trans-hex-2-enoyl-ACP + H+ + NADH => 5-methyl-hexanoyl-ACP + NAD+  (cytosol)
   Genes: BF00_RS16685

7. 5-methyl-hexanoyl-ACPmalonyl-[acyl-carrier-protein] C-acyltransferase (decarboxylating) (3OAS5M6), EC 2.3.1.41
   5-methyl-hexanoyl-ACP + H+ + Malonyl-[acyl-carrier protein] => 7-methyl-3-oxo-octanoyl-ACP + acyl carrier protein + CO2  (cytosol)
   Genes: (BF00_RS18520 or BF00_RS19295) and BF00_RS18540

8. 7-methyl-3-oxo-octanoyl-ACPNADP+ oxidoreductase (3OAR7M8), EC 1.1.1.100
   7-methyl-3-oxo-octanoyl-ACP + H+ + NADPH <=> 7-methyl-3-hydroxy-octanoyl-ACP + NADP+  (cytosol)
   Genes: BF00_RS19315 or BF00_RS18530

9. 7-methyl-3-hydroxy-octanoyl-ACP hydro-lyase (3HAD7M8), EC 4.2.1.59
   7-methyl-3-hydroxy-octanoyl-ACP => 7-methyl-trans-oct-2-enoyl-ACP + H2O  (cytosol)

10. 7-methyl-trans-oct-2-enoyl-ACPNAD+ oxidoreductase (A-specific) (EAR7M8x), EC 1.3.1.9
   7-methyl-trans-oct-2-enoyl-ACP + H+ + NADH => 7-methyl-octanoyl-ACP + NAD+  (cytosol)
   Genes: BF00_RS16685

11. 7-methyl-octanoyl-ACPmalonyl-[acyl-carrier-protein] C-acyltransferase (decarboxylating) (3OAS7M8), EC 2.3.1.41
   7-methyl-octanoyl-ACP + H+ + Malonyl-[acyl-carrier protein] => 9-methyl-3-oxo-decanoyl-ACP + acyl carrier protein + CO2  (cytosol)
   Genes: BF00_RS18540 and (BF00_RS18520 or BF00_RS19295)

12. 9-methyl-3-oxo-decanoyl-ACPNADP+ oxidoreductase (3OAR9M10), EC 1.1.1.100
   9-methyl-3-oxo-decanoyl-ACP + H+ + NADPH <=> 9-methyl-3-hydroxy-decanoyl-ACP + NADP+  (cytosol)
   Genes: BF00_RS19315 or BF00_RS18530

13. 9-methyl-3-hydroxy-decanoyl-ACP hydro-lyase (3HAD9M10), EC 4.2.1.59
   9-methyl-3-hydroxy-decanoyl-ACP => 9-methyl-trans-dec-2-enoyl-ACP + H2O  (cytosol)

14. 9-methyl-trans-dec-2-enoyl-ACPNAD+ oxidoreductase (A-specific) (EAR9M10x), EC 1.3.1.9
   9-methyl-trans-dec-2-enoyl-ACP + H+ + NADH => 9-methyl-decanoyl-ACP + NAD+  (cytosol)
   Genes: BF00_RS16685

15. 9-methyl-decanoyl-ACPmalonyl-[acyl-carrier-protein] C-acyltransferase (decarboxylating) (3OAS9M10), EC 2.3.1.41
   9-methyl-decanoyl-ACP + H+ + Malonyl-[acyl-carrier protein] => 11-methyl-3-oxo-dodecanoyl-ACP + acyl carrier protein + CO2  (cytosol)
   Genes: (BF00_RS19295 or BF00_RS18520) and BF00_RS18540

16. 11-methyl-3-oxo-dodecanoyl-ACPNADP+ oxidoreductase (3OAR11M12), EC 1.1.1.100
   11-methyl-3-oxo-dodecanoyl-ACP + H+ + NADPH <=> 11-methyl-3-hydroxy-dodecanoyl-ACP + NADP+  (cytosol)
   Genes: BF00_RS18530 or BF00_RS19315

17. 11-methyl-3-hydroxy-dodecanoyl-ACP hydro-lyase (3HAD11M12), EC 4.2.1.59
   11-methyl-3-hydroxy-dodecanoyl-ACP => 11-methyl-trans-dodec-2-enoyl-ACP + H2O  (cytosol)

18. 11-methyl-trans-dodec-2-enoyl-ACPNAD+ oxidoreductase (A-specific) (EAR11M12x), EC 1.3.1.9
   11-methyl-trans-dodec-2-enoyl-ACP + H+ + NADH => 11-methyl-dodecanoyl-ACP + NAD+  (cytosol)
   Genes: BF00_RS16685

19. 11-methyl-dodecanoyl-ACPmalonyl-[acyl-carrier-protein] C-acyltransferase (decarboxylating) (3OAS11M12), EC 2.3.1.41
   11-methyl-dodecanoyl-ACP + H+ + Malonyl-[acyl-carrier protein] => 13-methyl-3-oxo-tetra-decanoyl-ACP + acyl carrier protein + CO2  (cytosol)
   Genes: BF00_RS18540 and (BF00_RS18520 or BF00_RS19295)

20. 13-methyl-3-oxo-tetra-decanoyl-ACPNADP+ oxidoreductase (3OAR13M14), EC 1.1.1.100
   13-methyl-3-oxo-tetra-decanoyl-ACP + H+ + NADPH <=> 13-methyl-3-hydroxy-tetra-decanoyl-ACP + NADP+  (cytosol)
   Genes: BF00_RS18530 or BF00_RS19315

21. 13-methyl-3-hydroxy-tetra-decanoyl-ACP hydro-lyase (3HAD13M14), EC 4.2.1.59
   13-methyl-3-hydroxy-tetra-decanoyl-ACP => 13-methyl-trans-tetra-dec-2-enoyl-ACP + H2O  (cytosol)

22. 13-methyl-trans-tetra-dec-2-enoyl-ACPNAD+ oxidoreductase (A-specific) (EAR13M14x), EC 1.3.1.9
   13-methyl-trans-tetra-dec-2-enoyl-ACP + H+ + NADH => 13-methyl-tetra-decanoyl-ACP + NAD+  (cytosol)
   Genes: BF00_RS16685

23. 13-methyl-tetra-decanoyl-ACPmalonyl-[acyl-carrier-protein] C-acyltransferase (decarboxylating) (3OAS13M14), EC 2.3.1.41
   13-methyl-tetra-decanoyl-ACP + H+ + Malonyl-[acyl-carrier protein] => 15-methyl-3-oxo-hexa-decanoyl-ACP + acyl carrier protein + CO2  (cytosol)
   Genes: BF00_RS18540 and (BF00_RS18520 or BF00_RS19295)

24. 15-methyl-3-oxo-hexa-decanoyl-ACPNADP+ oxidoreductase (3OAR15M16), EC 1.1.1.100
   15-methyl-3-oxo-hexa-decanoyl-ACP + H+ + NADPH <=> 15-methyl-3-hydroxy-hexa-decanoyl-ACP + NADP+  (cytosol)
   Genes: BF00_RS19315 or BF00_RS18530

25. 15-methyl-3-hydroxy-hexa-decanoyl-ACP hydro-lyase (3HAD15M16), EC 4.2.1.59
   15-methyl-3-hydroxy-hexa-decanoyl-ACP => 15-methyl-trans-hexa-dec-2-enoyl-ACP + H2O  (cytosol)

26. 15-methyl-trans-hexa-dec-2-enoyl-ACPNAD+ oxidoreductase (A-specific) (EAR15M16x), EC 1.3.1.9
   15-methyl-trans-hexa-dec-2-enoyl-ACP + H+ + NADH => 15-methyl-hexa-decanoyl-ACP + NAD+  (cytosol)
   Genes: BF00_RS16685

27. 4-methyl-3-oxo-hexanoyl-ACPmalonyl-[acyl-carrier-protein] C-acyltransferase (decarboxylating) (3OAS4M3O6), EC 2.3.1.41
   2-methylbutanoyl-ACP,2-methylbutyryl-ACP + H+ + Malonyl-[acyl-carrier protein] => 4-methyl-3-oxo-hexanoyl-ACP + acyl carrier protein + CO2  (cytosol)
   Genes: (BF00_RS19295 or BF00_RS18520) and BF00_RS18540

28. 4-methyl-3-oxo-hexanoyl-ACPNADP+ oxidoreductase (3OAR4M6), EC 1.1.1.100
   4-methyl-3-oxo-hexanoyl-ACP + H+ + NADPH <=> 4-methyl-3-hydroxy-hexanoyl-ACP + NADP+  (cytosol)
   Genes: BF00_RS19315 or BF00_RS18530

29. 4-methyl-3-hydroxy-hexanoyl-ACP hydro-lyase (3HAD4M6), EC 4.2.1.59
   4-methyl-3-hydroxy-hexanoyl-ACP => 4-methyl-trans-hex-2-enoyl-ACP + H2O  (cytosol)

30. 4-methyl-trans-hex-2-enoyl-ACPNAD+ oxidoreductase (A-specific) (EAR4M6x), EC 1.3.1.9
   4-methyl-trans-hex-2-enoyl-ACP + H+ + NADH => 4-methyl-hexanoyl-ACP + NAD+  (cytosol)
   Genes: BF00_RS16685

31. 4-methyl-hexanoyl-ACPmalonyl-[acyl-carrier-protein] C-acyltransferase (decarboxylating) (3OAS4M6), EC 2.3.1.41
   4-methyl-hexanoyl-ACP + H+ + Malonyl-[acyl-carrier protein] => 6-methyl-3-oxo-octanoyl-ACP + acyl carrier protein + CO2  (cytosol)
   Genes: (BF00_RS18520 or BF00_RS19295) and BF00_RS18540

32. 6-methyl-3-oxo-octanoyl-ACPNADP+ oxidoreductase (3OAR6M8), EC 1.1.1.100
   6-methyl-3-oxo-octanoyl-ACP + H+ + NADPH <=> 6-methyl-3-hydroxy-octanoyl-ACP + NADP+  (cytosol)
   Genes: BF00_RS18530 or BF00_RS19315

33. 6-methyl-3-hydroxy-octanoyl-ACP hydro-lyase (3HAD6M8), EC 4.2.1.59
   6-methyl-3-hydroxy-octanoyl-ACP => 6-methyl-trans-oct-2-enoyl-ACP + H2O  (cytosol)

34. 6-methyl-trans-oct-2-enoyl-ACPNAD+ oxidoreductase (A-specific) (EAR6M8x), EC 1.3.1.9
   6-methyl-trans-oct-2-enoyl-ACP + H+ + NADH => 6-methyl-octanoyl-ACP + NAD+  (cytosol)
   Genes: BF00_RS16685

35. 6-methyl-octanoyl-ACPmalonyl-[acyl-carrier-protein] C-acyltransferase (decarboxylating) (3OAS6M8), EC 2.3.1.41
   6-methyl-octanoyl-ACP + H+ + Malonyl-[acyl-carrier protein] => 8-methyl-3-oxo-decanoyl-ACP + acyl carrier protein + CO2  (cytosol)
   Genes: BF00_RS18540 and (BF00_RS18520 or BF00_RS19295)

36. 8-methyl-3-oxo-decanoyl-ACPNADP+ oxidoreductase (3OAR8M10), EC 1.1.1.100
   8-methyl-3-oxo-decanoyl-ACP + H+ + NADPH <=> 8-methyl-3-hydroxy-decanoyl-ACP + NADP+  (cytosol)
   Genes: BF00_RS18530 or BF00_RS19315

37. 8-methyl-3-hydroxy-decanoyl-ACP hydro-lyase (3HAD8M10), EC 4.2.1.59
   8-methyl-3-hydroxy-decanoyl-ACP => 8-methyl-trans-dec-2-enoyl-ACP + H2O  (cytosol)

38. 8-methyl-trans-dec-2-enoyl-ACPNAD+ oxidoreductase (A-specific) (EAR8M10x), EC 1.3.1.9
   8-methyl-trans-dec-2-enoyl-ACP + H+ + NADH => 8-methyl-decanoyl-ACP + NAD+  (cytosol)
   Genes: BF00_RS16685

39. 8-methyl-decanoyl-ACPmalonyl-[acyl-carrier-protein] C-acyltransferase (decarboxylating) (3OAS8M10), EC 2.3.1.41
   8-methyl-decanoyl-ACP + H+ + Malonyl-[acyl-carrier protein] => 10-methyl-3-oxo-dodecanoyl-ACP + acyl carrier protein + CO2  (cytosol)
   Genes: BF00_RS18540 and (BF00_RS18520 or BF00_RS19295)

40. 10-methyl-3-oxo-dodecanoyl-ACPNADP+ oxidoreductase (3OAR10M12), EC 1.1.1.100
   10-methyl-3-oxo-dodecanoyl-ACP + H+ + NADPH <=> 10-methyl-3-hydroxy-dodecanoyl-ACP + NADP+  (cytosol)
   Genes: BF00_RS18530 or BF00_RS19315

41. 10-methyl-3-hydroxy-dodecanoyl-ACP hydro-lyase (3HAD10M12), EC 4.2.1.59
   10-methyl-3-hydroxy-dodecanoyl-ACP => 10-methyl-trans-dodec-2-enoyl-ACP + H2O  (cytosol)

42. 10-methyl-trans-dodec-2-enoyl-ACPNAD+ oxidoreductase (A-specific) (EAR10M12x), EC 1.3.1.9
   10-methyl-trans-dodec-2-enoyl-ACP + H+ + NADH => 10-methyl-dodecanoyl-ACP + NAD+  (cytosol)
   Genes: BF00_RS16685

43. 10-methyl-dodecanoyl-ACPmalonyl-[acyl-carrier-protein] C-acyltransferase (decarboxylating) (3OAS10M12), EC 2.3.1.41
   10-methyl-dodecanoyl-ACP + H+ + Malonyl-[acyl-carrier protein] => 12-methyl-3-oxo-tetra-decanoyl-ACP + acyl carrier protein + CO2  (cytosol)
   Genes: BF00_RS18540 and (BF00_RS19295 or BF00_RS18520)

44. 12-methyl-3-oxo-tetra-decanoyl-ACPNADP+ oxidoreductase (3OAR12M14), EC 1.1.1.100
   12-methyl-3-oxo-tetra-decanoyl-ACP + H+ + NADPH <=> 12-methyl-3-hydroxy-tetra-decanoyl-ACP + NADP+  (cytosol)
   Genes: BF00_RS19315 or BF00_RS18530

45. 12-methyl-3-hydroxy-tetra-decanoyl-ACP hydro-lyase (3HAD12M14), EC 4.2.1.59
   12-methyl-3-hydroxy-tetra-decanoyl-ACP => 12-methyl-trans-tetra-dec-2-enoyl-ACP + H2O  (cytosol)

46. 12-methyl-trans-tetra-dec-2-enoyl-ACPNAD+ oxidoreductase (A-specific) (EAR12M14x), EC 1.3.1.9
   12-methyl-trans-tetra-dec-2-enoyl-ACP + H+ + NADH => 12-methyl-tetra-decanoyl-ACP + NAD+  (cytosol)
   Genes: BF00_RS16685

47. 12-methyl-tetra-decanoyl-ACPmalonyl-[acyl-carrier-protein] C-acyltransferase (decarboxylating) (3OAS12M14), EC 2.3.1.41
   12-methyl-tetra-decanoyl-ACP + H+ + Malonyl-[acyl-carrier protein] => 14-methyl-3-oxo-hexa-decanoyl-ACP + acyl carrier protein + CO2  (cytosol)
   Genes: (BF00_RS19295 or BF00_RS18520) and BF00_RS18540

48. 14-methyl-3-oxo-hexa-decanoyl-ACPNADP+ oxidoreductase (3OAR14M16), EC 1.1.1.100
   14-methyl-3-oxo-hexa-decanoyl-ACP + H+ + NADPH <=> 14-methyl-3-hydroxy-hexa-decanoyl-ACP + NADP+  (cytosol)
   Genes: BF00_RS19315 or BF00_RS18530

49. 14-methyl-3-hydroxy-hexa-decanoyl-ACP hydro-lyase (3HAD14M16), EC 4.2.1.59
   14-methyl-3-hydroxy-hexa-decanoyl-ACP => 14-methyl-trans-hexa-dec-2-enoyl-ACP + H2O  (cytosol)

50. 14-methyl-trans-hexa-dec-2-enoyl-ACPNAD+ oxidoreductase (A-specific) (EAR14M16x), EC 1.3.1.9
   14-methyl-trans-hexa-dec-2-enoyl-ACP + H+ + NADH => 14-methyl-hexa-decanoyl-ACP + NAD+  (cytosol)
   Genes: BF00_RS16685

51. 10-methyl-trans-undec-2-enoyl-ACPNAD+ oxidoreductase (A-specific) (EAR10M11x), EC 1.3.1.9
   10-methyl-trans-undec-2-enoyl-ACP + H+ + NADH => 10-methyl-undecanoyl-ACP + NAD+  (cytosol)
   Genes: BF00_RS16685

52. 10-methyl-undecanoyl-ACPmalonyl-[acyl-carrier-protein] C-acyltransferase (decarboxylating) (3OAS10M11), EC 2.3.1.41
   10-methyl-undecanoyl-ACP + H+ + Malonyl-[acyl-carrier protein] => 12-methyl-3-oxo-tridecanoyl-ACP + acyl carrier protein + CO2  (cytosol)
   Genes: (BF00_RS19295 or BF00_RS18520) and BF00_RS18540

53. 12-methyl-3-oxo-tridecanoyl-ACPNADP+ oxidoreductase (3OAR12M13), EC 1.1.1.100
   12-methyl-3-oxo-tridecanoyl-ACP + H+ + NADPH <=> 12-methyl-3-hydroxy-tridecanoyl-ACP + NADP+  (cytosol)
   Genes: BF00_RS19315 or BF00_RS18530

54. 12-methyl-trans-tridec-2-enoyl-ACPNAD+ oxidoreductase (A-specific) (EAR12M13x), EC 1.3.1.9
   12-methyl-trans-tridec-2-enoyl-ACP + H+ + NADH => 12-methyl-tridecanoyl-ACP + NAD+  (cytosol)
   Genes: BF00_RS16685

55. 12-methyl-tridecanoyl-ACPmalonyl-[acyl-carrier-protein] C-acyltransferase (decarboxylating) (3OAS12M13), EC 2.3.1.41
   12-methyl-tridecanoyl-ACP + H+ + Malonyl-[acyl-carrier protein] => 14-methyl-3-oxo-pentadecanoyl-ACP + acyl carrier protein + CO2  (cytosol)
   Genes: BF00_RS18540 and (BF00_RS19295 or BF00_RS18520)

56. 14-methyl-3-oxo-pentadecanoyl-ACPNADP+ oxidoreductase (3OAR14M15), EC 1.1.1.100
   14-methyl-3-oxo-pentadecanoyl-ACP + H+ + NADPH <=> 14-methyl-3-hydroxy-pentadecanoyl-ACP + NADP+  (cytosol)
   Genes: BF00_RS19315 or BF00_RS18530

57. 14-methyl-trans-pentadec-2-enoyl-ACPNAD+ oxidoreductase (A-specific) (EAR14M15x), EC 1.3.1.9
   14-methyl-trans-pentadec-2-enoyl-ACP + H+ + NADH => 14-methyl-pentadecanoyl-ACP + NAD+  (cytosol)
   Genes: BF00_RS16685

58. 4-methyl-trans-pent-2-enoyl-ACPNAD+ oxidoreductase (A-specific) (EAR4M5x), EC 1.3.1.9
   4-methyl-trans-pent-2-enoyl-ACP + H+ + NADH => 4-methyl-pentanoyl-ACP + NAD+  (cytosol)
   Genes: BF00_RS16685

59. 4-methyl-pentanoyl-ACPmalonyl-[acyl-carrier-protein] C-acyltransferase (decarboxylating) (3OAS4M5), EC 2.3.1.41
   4-methyl-pentanoyl-ACP + H+ + Malonyl-[acyl-carrier protein] => 6-methyl-3-oxo-heptanoyl-ACP + acyl carrier protein + CO2  (cytosol)
   Genes: BF00_RS18540 and (BF00_RS18520 or BF00_RS19295)

60. 6-methyl-3-oxo-heptanoyl-ACPNADP+ oxidoreductase (3OAR6M7), EC 1.1.1.100
   6-methyl-3-oxo-heptanoyl-ACP + H+ + NADPH <=> 6-methyl-3-hydroxy-heptanoyl-ACP + NADP+  (cytosol)
   Genes: BF00_RS19315 or BF00_RS18530

61. 6-methyl-trans-hept-2-enoyl-ACPNAD+ oxidoreductase (A-specific) (EAR6M7x), EC 1.3.1.9
   6-methyl-trans-hept-2-enoyl-ACP + H+ + NADH => 6-methyl-heptanoyl-ACP + NAD+  (cytosol)
   Genes: BF00_RS16685

62. 6-methyl-heptanoyl-ACPmalonyl-[acyl-carrier-protein] C-acyltransferase (decarboxylating) (3OAS6M7), EC 2.3.1.41
   6-methyl-heptanoyl-ACP + H+ + Malonyl-[acyl-carrier protein] => 8-methyl-3-oxo-nonanoyl-ACP + acyl carrier protein + CO2  (cytosol)
   Genes: (BF00_RS19295 or BF00_RS18520) and BF00_RS18540

63. 8-methyl-3-oxo-nonanoyl-ACPNADP+ oxidoreductase (3OAR8M9), EC 1.1.1.100
   8-methyl-3-oxo-nonanoyl-ACP + H+ + NADPH <=> 8-methyl-3-hydroxy-nonanoyl-ACP + NADP+  (cytosol)
   Genes: BF00_RS18530 or BF00_RS19315

64. 8-methyl-trans-non-2-enoyl-ACPNAD+ oxidoreductase (A-specific) (EAR8M9x), EC 1.3.1.9
   8-methyl-trans-non-2-enoyl-ACP + H+ + NADH => 8-methyl-nonanoyl-ACP + NAD+  (cytosol)
   Genes: BF00_RS16685

65. 8-methyl-nonanoyl-ACPmalonyl-[acyl-carrier-protein] C-acyltransferase (decarboxylating) (3OAS8M9), EC 2.3.1.41
   8-methyl-nonanoyl-ACP + H+ + Malonyl-[acyl-carrier protein] => 10-methyl-3-oxo-undecanoyl-ACP + acyl carrier protein + CO2  (cytosol)
   Genes: (BF00_RS19295 or BF00_RS18520) and BF00_RS18540

66. 10-methyl-3-oxo-undecanoyl-ACPNADP+ oxidoreductase (3OAR10M11), EC 1.1.1.100
   10-methyl-3-oxo-undecanoyl-ACP + H+ + NADPH <=> 10-methyl-3-hydroxy-undecanoyl-ACP + NADP+  (cytosol)
   Genes: BF00_RS19315 or BF00_RS18530

67. 3-hydroxyacyl-CoA dehydratase (3-hydroxyisobutyryl-CoA) (ECOAH12), EC 4.2.1.17
   2-Methylprop-2-enoyl-CoA + H2O => (S)-3-Hydroxyisobutyryl-CoA  (cytosol)
   Genes: BF00_RS10885 or BF00_RS03265

68. 2-Methylprop-2-enoyl-CoA (2-Methylbut-2-enoyl-CoA) (ECOAH9), EC 4.2.1.17
   2-methylcrotonoyl-CoA(4-) + H2O <=> (2S,3S)-3-hydroxy-2-methylbutanoyl-CoA(4-)  (cytosol)
   Genes: BF00_RS03265 or BF00_RS10885

69. 3-hydroxyacyl-CoA dehydrogenase (2-Methylacetoacetyl-CoA) (HACD9), EC 1.1.1.35
   (2S,3S)-3-hydroxy-2-methylbutanoyl-CoA(4-) + NAD+ <=> 2-methylacetoacetyl-CoA(4-) + H+ + NADH  (cytosol)
   Genes: unknown gene and (BF00_RS03265 or BF00_RS10885)

70. Fatty-Acid- Coenzyme A Ligase (Tetradecanoate) (FACOAL140i), EC 6.2.1.3
   ATP + CoA + tetradecanoate (n-C14:0) => AMP + Diphosphate + Tetradecanoyl-CoA (n-C14:0CoA)  (cytosol)
   Genes: BF00_RS14145

71. C160 Fatty Acid Activation (FACOAL160i), EC 6.2.1.3
   ATP + CoA + Hexadecanoate (n-C16:0) => AMP + Palmitoyl-CoA (n-C16:0CoA) + Diphosphate  (cytosol)
   Genes: BF00_RS14145

72. Fatty-Acid- Coenzyme A Ligase (Hexadecenoate) (FACOAL161)
   ATP + CoA + Hexadecenoate (n-C16:1) <=> AMP + Hexadecenoyl-CoA (n-C16:1CoA) + Diphosphate  (cytosol)
   Genes: BF00_RS14145

73. C180 Fatty Acid Activation (FACOAL180i), EC 6.2.1.3
   ATP + CoA + octadecanoate (n-C18:0) => AMP + Diphosphate + Stearoyl-CoA (n-C18:0CoA)  (cytosol)
   Genes: BF00_RS14145

74. C181 Fatty Acid Activation (FACOAL181i), EC 6.2.1.3
   ATP + CoA + octadecenoate (n-C18:1) => AMP + Octadecenoyl-CoA (n-C18:1CoA) + Diphosphate  (cytosol)
   Genes: BF00_RS14145

75. fatty-acid--CoA ligase (ANTEISO15) (FACOALAI15), EC 6.2.1.3
   ATP + CoA + Fatty acid (Anteiso-C15:0) <=> fa4coa,Anteiso-C15:0 CoA Anteisopentadecanoyl-CoA + AMP + Diphosphate  (cytosol)
   Genes: BF00_RS14145

76. fatty-acid--CoA ligase (ANTEISO17) (FACOALAI17), EC 6.2.1.3
   ATP + CoA + Fatty acid (Anteiso-C17:0) <=> fa12coa,Anteiso-C17:0 CoA Anteisoheptadecanoyl-CoA + AMP + Diphosphate  (cytosol)
   Genes: BF00_RS14145

77. fatty-acid--CoA ligase (ISO14) (FACOALI14), EC 6.2.1.3
   ATP + CoA + Fatty acid (Iso-C14:0) <=> AMP + fa1coa,Iso-C14:0 CoA Isotetradecanoyl-CoA + Diphosphate  (cytosol)
   Genes: BF00_RS14145

78. fatty-acid--CoA ligase (ISO15) (FACOALI15), EC 6.2.1.3
   ATP + CoA + Fatty acid (Iso-C15:0) <=> AMP + fa3coa,Iso-C15:0 CoA Isopentadecanoyl-CoA + Diphosphate  (cytosol)
   Genes: BF00_RS14145

79. fatty-acid--CoA ligase (ISO16) (FACOALI16), EC 6.2.1.3
   ATP + CoA + Fatty acid (iso-C16:0) <=> AMP + fa6coa,Iso-C16:0 CoA Isohexadecanoyl-CoA + Diphosphate  (cytosol)
   Genes: BF00_RS14145

80. fatty-acid--CoA ligase (ISO17) (FACOALI17), EC 6.2.1.3
   ATP + CoA + Fatty acid (Iso-C17:0) <=> AMP + fa11coa, Iso-C17:0 CoA Isoheptadecanoyl-CoA + Diphosphate  (cytosol)
   Genes: BF00_RS14145

81. 3-hydroxyacyl-CoA dehydrogenase (acetoacetyl-CoA) (HACD1), EC 1.1.1.35
   Acetoacetyl-CoA + H+ + NADH <=> (S)-3-hydroxybutanoyl-CoA(4-) + NAD+  (cytosol)
   Genes: unknown gene and (BF00_RS03265 or BF00_RS10885)

82. 3-hydroxyacyl-CoA dehydratase (3-hydroxybutanoyl-CoA) (ECOAH1), EC 4.2.1.17
   (S)-3-hydroxybutanoyl-CoA(4-) <=> crotonoyl-CoA(4-) + H2O  (cytosol)
   Genes: BF00_RS03265 or BF00_RS10885

83. 3-hydroxyacyl-CoA dehydrogenase (3-oxohexanoyl-CoA) (HACD2), EC 1.1.1.35
   3-Oxohexanoyl-CoA + H+ + NADH <=> (S)-3-Hydroxyhexanoyl-CoA + NAD+  (cytosol)
   Genes: unknown gene and (BF00_RS10885 or BF00_RS03265)

84. 3-hydroxyacyl-CoA dehydrogenase (3-oxooctanoyl-CoA) (HACD3), EC 1.1.1.35
   3-Oxooctanoyl-CoA + H+ + NADH <=> (S)-3-Hydroxyoctanoyl-CoA + NAD+  (cytosol)
   Genes: (BF00_RS10885 or BF00_RS03265) and unknown gene

85. 3-hydroxyacyl-CoA dehydratase (3-hydroxyoctanoyl-CoA) (ECOAH3), EC 4.2.1.17
   (S)-3-Hydroxyoctanoyl-CoA <=> H2O + trans-Oct-2-enoyl-CoA  (cytosol)
   Genes: BF00_RS10885 or BF00_RS03265

86. 3-hydroxyacyl-CoA dehydrogenase (3-oxodecanoyl-CoA) (HACD4), EC 1.1.1.35
   3-Oxodecanoyl-CoA + H+ + NADH <=> (S)-3-Hydroxydecanoyl-CoA + NAD+  (cytosol)
   Genes: unknown gene and (BF00_RS10885 or BF00_RS03265)

87. 3-hydroxyacyl-CoA dehydratase (3-hydroxydecanoyl-CoA) (ECOAH4), EC 4.2.1.17
   (S)-3-Hydroxydecanoyl-CoA <=> trans-Dec-2-enoyl-CoA + H2O  (cytosol)
   Genes: BF00_RS03265 or BF00_RS10885

88. 3-hydroxyacyl-CoA dehydrogenase (3-oxododecanoyl-CoA) (HACD5), EC 1.1.1.35
   3-Oxododecanoyl-CoA + H+ + NADH <=> (S)-3-Hydroxydodecanoyl-CoA + NAD+  (cytosol)
   Genes: unknown gene and (BF00_RS03265 or BF00_RS10885)

89. 3-hydroxyacyl-CoA dehydratase (3-hydroxydodecanoyl-CoA) (ECOAH5), EC 4.2.1.17
   (S)-3-Hydroxydodecanoyl-CoA <=> trans-Dodec-2-enoyl-CoA + H2O  (cytosol)
   Genes: BF00_RS03265 or BF00_RS10885

90. 3-hydroxyacyl-CoA dehydrogenase (3-oxotetradecanoyl-CoA) (HACD6), EC 1.1.1.35
   3-Oxotetradecanoyl-CoA + H+ + NADH <=> (S)-3-Hydroxytetradecanoyl-CoA + NAD+  (cytosol)
   Genes: unknown gene and (BF00_RS10885 or BF00_RS03265)

91. 3-hydroxyacyl-CoA dehydratase (3-hydroxytetradecanoyl-CoA) (ECOAH6), EC 4.2.1.17
   (S)-3-Hydroxytetradecanoyl-CoA <=> H2O + trans-Tetradec-2-enoyl-CoA  (cytosol)
   Genes: BF00_RS10885 or BF00_RS03265

92. 3-hydroxyacyl-CoA dehydrogenase (3-oxohexadecanoyl-CoA) (HACD7), EC 1.1.1.35
   3-oxopalmitoyl-CoA(4-) + H+ + NADH <=> (S)-3-Hydroxyhexadecanoyl-CoA + NAD+  (cytosol)
   Genes: (BF00_RS03265 or BF00_RS10885) and unknown gene

93. 3-hydroxyacyl-CoA dehydratase (3-hydroxyhexadecanoyl-CoA) (ECOAH7), EC 4.2.1.17
   (S)-3-Hydroxyhexadecanoyl-CoA <=> H2O + trans-Hexadec-2-enoyl-CoA  (cytosol)
   Genes: BF00_RS10885 or BF00_RS03265

94. 3-hydroxyadipyl-CoA dehydrogenase (NADH) (HADPCOADH3), EC 1.1.1.35
   (3S)-3-Hydroxyadipyl-CoA + NAD+ => H+ + NADH + 3-Oxoadipyl-CoA  (cytosol)
   Genes: (BF00_RS10885 or BF00_RS03265) and unknown gene

95. beta-ketoacyl-ACP synthase (KAS14), EC 2.3.1.41
   Acetyl-ACP + H+ + Malonyl-[acyl-carrier protein] => acyl carrier protein + Acetoacetyl-ACP + CO2  (cytosol)
   Genes: ((BF00_RS19295 or BF00_RS18520) and BF00_RS18540) or BF00_RS10960

96. 3-oxoacyl-[acyl-carrier-protein] reductase (n-C4:0) (3OAR40), EC 1.1.1.100
   Acetoacetyl-ACP + H+ + NADPH <=> (3R)-3-Hydroxyacyl-[acyl-carrier protein] + NADP+  (cytosol)
   Genes: BF00_RS19315 or BF00_RS18530

97. 3-hydroxyacyl-[acyl-carrier-protein] dehydratase (n-C4:0) (3HAD40), EC 4.2.1.59
   (3R)-3-Hydroxyacyl-[acyl-carrier protein] => But-2-enoyl-[acyl-carrier protein] + H2O  (cytosol)

98. enoyl-[acyl-carrier-protein] reductase (NADH) (n-C4:0) (EAR40x), EC 1.3.1.9
   But-2-enoyl-[acyl-carrier protein] + H+ + NADH => Butyryl-ACP (n-C4:0ACP) + NAD+  (cytosol)
   Genes: BF00_RS16685

99. 3-oxoacyl-[acyl-carrier-protein] synthase (n-C6:0) (3OAS60), EC 2.3.1.41
   Butyryl-ACP (n-C4:0ACP) + H+ + Malonyl-[acyl-carrier protein] => 3-Oxohexanoyl-[acyl-carrier protein] + acyl carrier protein + CO2  (cytosol)
   Genes: (BF00_RS18540 and (BF00_RS19295 or BF00_RS18520)) or BF00_RS10960

100. 3-oxoacyl-[acyl-carrier-protein] reductase (n-C6:0) (3OAR60), EC 1.1.1.100
   3-Oxohexanoyl-[acyl-carrier protein] + H+ + NADPH <=> (R)-3-Hydroxyhexanoyl-[acyl-carrier protein] + NADP+  (cytosol)
   Genes: BF00_RS19315 or BF00_RS18530

101. 3-hydroxyacyl-[acyl-carrier-protein] dehydratase (n-C6:0) (3HAD60), EC 4.2.1.59
   (R)-3-Hydroxyhexanoyl-[acyl-carrier protein] => H2O + trans-Hex-2-enoyl-[acyl-carrier protein]  (cytosol)

102. enoyl-[acyl-carrier-protein] reductase (NADH) (n-C6:0) (EAR60x), EC 1.3.1.9
   H+ + NADH + trans-Hex-2-enoyl-[acyl-carrier protein] => Hexanoyl-ACP (n-C6:0ACP) + NAD+  (cytosol)
   Genes: BF00_RS16685

103. 3-oxoacyl-[acyl-carrier-protein] synthase (n-C8:0) (3OAS80), EC 2.3.1.41
   H+ + Hexanoyl-ACP (n-C6:0ACP) + Malonyl-[acyl-carrier protein] => 3-Oxooctanoyl-[acyl-carrier protein] + acyl carrier protein + CO2  (cytosol)
   Genes: (BF00_RS18540 and (BF00_RS19295 or BF00_RS18520)) or BF00_RS10960

104. 3-oxoacyl-[acyl-carrier-protein] reductase (n-C8:0) (3OAR80), EC 1.1.1.100
   3-Oxooctanoyl-[acyl-carrier protein] + H+ + NADPH <=> (R)-3-Hydroxyoctanoyl-[acyl-carrier protein] + NADP+  (cytosol)
   Genes: BF00_RS19315 or BF00_RS18530

105. 3-hydroxyacyl-[acyl-carrier-protein] dehydratase (n-C8:0) (3HAD80), EC 4.2.1.59
   (R)-3-Hydroxyoctanoyl-[acyl-carrier protein] => H2O + trans-Oct-2-enoyl-[acyl-carrier protein]  (cytosol)

106. enoyl-[acyl-carrier-protein] reductase (NADH) (n-C8:0) (EAR80x), EC 1.3.1.9
   H+ + NADH + trans-Oct-2-enoyl-[acyl-carrier protein] => NAD+ + Octanoyl-ACP (n-C8:0ACP)  (cytosol)
   Genes: BF00_RS16685

107. 3-oxoacyl-[acyl-carrier-protein] synthase (n-C10:0) (3OAS100), EC 2.3.1.41
   H+ + Malonyl-[acyl-carrier protein] + Octanoyl-ACP (n-C8:0ACP) => 3-Oxodecanoyl-[acyl-carrier protein] + acyl carrier protein + CO2  (cytosol)
   Genes: (BF00_RS18540 and (BF00_RS18520 or BF00_RS19295)) or BF00_RS10960

108. 3-oxoacyl-[acyl-carrier-protein] reductase (n-C10:0) (3OAR100), EC 1.1.1.100
   3-Oxodecanoyl-[acyl-carrier protein] + H+ + NADPH <=> (R)-3-Hydroxydecanoyl-[acyl-carrier protein] + NADP+  (cytosol)
   Genes: BF00_RS19315 or BF00_RS18530

109. 3-hydroxyacyl-[acyl-carrier-protein] dehydratase (n-C10:0) (3HAD100), EC 4.2.1.59
   (R)-3-Hydroxydecanoyl-[acyl-carrier protein] => H2O + trans-Dec-2-enoyl-[acyl-carrier protein]  (cytosol)

110. enoyl-[acyl-carrier-protein] reductase (NADH) (n-C10:0) (EAR100x), EC 1.3.1.9
   H+ + NADH + trans-Dec-2-enoyl-[acyl-carrier protein] => Decanoyl-ACP (n-C10:0ACP) + NAD+  (cytosol)
   Genes: BF00_RS16685

111. 3-oxoacyl-[acyl-carrier-protein] synthase (n-C12:0) (3OAS120), EC 2.3.1.41
   Decanoyl-ACP (n-C10:0ACP) + H+ + Malonyl-[acyl-carrier protein] => 3-Oxododecanoyl-[acyl-carrier protein] + acyl carrier protein + CO2  (cytosol)
   Genes: ((BF00_RS18520 or BF00_RS19295) and BF00_RS18540) or BF00_RS10960

112. 3-oxoacyl-[acyl-carrier-protein] reductase (n-C12:0) (3OAR120), EC 1.1.1.100
   3-Oxododecanoyl-[acyl-carrier protein] + H+ + NADPH <=> (R)-3-Hydroxydodecanoyl-[acyl-carrier protein] + NADP+  (cytosol)
   Genes: BF00_RS19315 or BF00_RS18530

113. 3-hydroxyacyl-[acyl-carrier-protein] dehydratase (n-C12:0) (3HAD120), EC 4.2.1.59
   (R)-3-Hydroxydodecanoyl-[acyl-carrier protein] => H2O + trans-Dodec-2-enoyl-[acyl-carrier protein]  (cytosol)

114. enoyl-[acyl-carrier-protein] reductase (NADH) (n-C12:0) (EAR120x), EC 1.3.1.9
   H+ + NADH + trans-Dodec-2-enoyl-[acyl-carrier protein] => Dodecanoyl-ACP (n-C12:0ACP) + NAD+  (cytosol)
   Genes: BF00_RS16685

115. 3-oxoacyl-[acyl-carrier-protein] synthase (n-C14:0) (3OAS140), EC 2.3.1.41
   Dodecanoyl-ACP (n-C12:0ACP) + H+ + Malonyl-[acyl-carrier protein] => 3-Oxotetradecanoyl-[acyl-carrier protein] + acyl carrier protein + CO2  (cytosol)
   Genes: ((BF00_RS18520 or BF00_RS19295) and BF00_RS18540) or BF00_RS10960

116. 3-oxoacyl-[acyl-carrier-protein] reductase (n-C14:0) (3OAR140), EC 1.1.1.100
   3-Oxotetradecanoyl-[acyl-carrier protein] + H+ + NADPH <=> (R)-3-Hydroxytetradecanoyl-[acyl-carrier protein] + NADP+  (cytosol)
   Genes: BF00_RS18530 or BF00_RS19315

117. 3-hydroxyacyl-[acyl-carrier-protein] dehydratase (n-C14:0) (3HAD140), EC 4.2.1.59
   (R)-3-Hydroxytetradecanoyl-[acyl-carrier protein] => H2O + trans-Tetradec-2-enoyl-[acyl-carrier protein]  (cytosol)

118. enoyl-[acyl-carrier-protein] reductase (NADH) (n-C14:0) (EAR140x), EC 1.3.1.9
   H+ + NADH + trans-Tetradec-2-enoyl-[acyl-carrier protein] => Myristoyl-ACP (n-C14:0ACP) + NAD+  (cytosol)
   Genes: BF00_RS16685

119. 3-oxoacyl-[acyl-carrier-protein] synthase (n-C16:0) (3OAS160), EC 2.3.1.41
   H+ + Malonyl-[acyl-carrier protein] + Myristoyl-ACP (n-C14:0ACP) => 3-Oxohexadecanoyl-[acyl-carrier protein] + acyl carrier protein + CO2  (cytosol)
   Genes: ((BF00_RS19295 or BF00_RS18520) and BF00_RS18540) or BF00_RS10960

120. 3-oxoacyl-[acyl-carrier-protein] reductase (n-C16:0) (3OAR160), EC 1.1.1.100
   3-Oxohexadecanoyl-[acyl-carrier protein] + H+ + NADPH <=> R-3-hydroxypalmitoyl-[acyl-carrier protein] + NADP+  (cytosol)
   Genes: BF00_RS19315 or BF00_RS18530

121. 3-hydroxyacyl-[acyl-carrier-protein] dehydratase (n-C16:0) (3HAD160), EC 4.2.1.59
   R-3-hydroxypalmitoyl-[acyl-carrier protein] => H2O + trans-Hexadec-2-enoyl-[acyl-carrier protein]  (cytosol)

122. enoyl-[acyl-carrier-protein] reductase (NADH) (n-C16:0) (EAR160x), EC 1.3.1.9
   H+ + NADH + trans-Hexadec-2-enoyl-[acyl-carrier protein] => NAD+ + Palmitoyl-ACP (n-C16:0ACP)  (cytosol)
   Genes: BF00_RS16685

123. 3-oxoacyl-[acyl-carrier-protein] synthase (n-C18:0) (3OAS180), EC 2.3.1.41
   H+ + Malonyl-[acyl-carrier protein] + Palmitoyl-ACP (n-C16:0ACP) => 3-Oxooctadecanoyl-[acyl-carrier protein] + acyl carrier protein + CO2  (cytosol)
   Genes: (BF00_RS18520 or BF00_RS19295) and BF00_RS18540

124. 3-oxoacyl-[acyl-carrier-protein] reductase (n-C18:0) (3OAR180), EC 1.1.1.100
   3-Oxooctadecanoyl-[acyl-carrier protein] + H+ + NADPH <=> (R)-3-Hydroxyoctadecanoyl-[acyl-carrier protein] + NADP+  (cytosol)
   Genes: BF00_RS19315 or BF00_RS18530

125. 3-hydroxyacyl-[acyl-carrier-protein] dehydratase (n-C18:0) (3HAD180), EC 4.2.1.59
   (R)-3-Hydroxyoctadecanoyl-[acyl-carrier protein] => H2O + trans-octadec-2-enoyl-[acyl-carrier protein]  (cytosol)

126. enoyl-[acyl-carrier-protein] reductase (NADH) (n-C18:0) (EAR180x), EC 1.3.1.9
   H+ + NADH + trans-octadec-2-enoyl-[acyl-carrier protein] => NAD+ + Octadecanoyl-ACP (n-C18:0ACP)  (cytosol)
   Genes: BF00_RS16685

Genes: BF00_RS19315, BF00_RS18530, BF00_RS18540, BF00_RS18520, BF00_RS19295, BF00_RS10960, BF00_RS16685, BF00_RS03265, BF00_RS10885, BF00_RS14145